Reactions with no subsystem in Prevotella nanceiensis DSM 19126 JCM 15639
Subsystem of EMBL GEMs Prevotella nanceiensis DSM 19126 JCM 15639, a genome-scale metabolic model of Prevotella nanceiensis DSM 19126 JCM 15639. It holds 6 reactions and 3 genes.

1. Glutathione peroxidase (GTHPe_1)
   Oxidized glutathione + 2 H2O <-> 2 Reduced glutathione + Hydrogen peroxide  (extracellular space)
   Genes: A3GM_RS0107035

2. 2-hydroxyhepta-2,4-diene-1,7-dioate isomerase (HHDDI_1)
   2-Hydroxyhepta-2-4-dienedioate <-> 2-Oxohept-3-ene-1,7-dioate  (cytosol)

3. Phosphoglucosamine mutase (PGAMTi), EC 5.4.2.10
   D-Glucosamine 6-phosphate -> D-Glucosamine 1-phosphate  (cytosol)

4. Phosphoglycerate kinase (PGK_1)
   3-Phospho-D-glyceroyl phosphate + ADP <-> 3-Phospho-D-glycerate + ATP  (cytosol)
   Genes: A3GM_RS0100550

5. Pyruvate synthase (POR_2)
   CoA + Pyruvate + Ferredoxin (oxidized form 4:2) <-> Acetyl-CoA + CO2 + H+ + Ferredoxin (reduced form 4:2)  (cytosol)
   Genes: nifJ

6. Biomass reaction (Growth)
   0.000215957 10-Formyltetrahydrofolate + 0.497466 L-Alanine + 0.000215957 S-Adenosyl-L-methionine + 0.286451 L-Arginine + 0.233442 L-Asparagine + 0.233442 L-Aspartate + 52.4155 ATP + 0.00504062 Calcium + 0.00504062 Chloride + 0.000557809 CoA + 9.68419e-05 Co2+ + 0.129292 CTP + 0.000686609 Cu2+ + 0.0886878 L-Cysteine + 0.0253397 DATP + 0.0261638 DCTP + 0.0261638 DGTP + 0.0253397 DTTP + 0.000215957 FAD + 0.00650293 Fe2+ + 0.00756142 Fe3+ + 0.254849 L-Glutamine + 0.254849 L-Glutamate + 0.59329 Glycine + 0.208303 GTP + 47.0666 H2O + 0.0917461 L-Histidine + 0.281354 L-Isoleucine + 0.189029 Potassium + 0.436303 L-Leucine + 0.332324 L-Lysine + 0.148832 L-Methionine + 0.00840103 Magnesium + 0.000215957 5,10-Methylenetetrahydrofolate + 0.000669178 Mn2+ + 9.68419e-05 Menaquinol 8 + 0.00177318 NAD+ + 0.000432883 NADP+ + 0.179414 L-Phenylalanine + 0.214074 L-Proline + 0.000215957 Pyridoxal 5'-phosphate + 0.000215957 Riboflavin + 0.208977 L-Serine + 0.004201 Sulfate + 0.000215957 5,6,7,8-Tetrahydrofolate + 0.000215957 Thiamine diphosphate + 0.245675 L-Threonine + 0.0550478 L-Tryptophan + 0.133541 L-Tyrosine + 0.0968419 Undecaprenyl-diphospho-N-acetylmuramoyl-(N-acetylglucosamine)-L-ala-D-glu-meso-2,6-diaminopimeloyl-D-ala-D-ala + 0.139553 UTP + 0.409798 L-Valine + 0.000330231 Zinc -> 52.2462 ADP + 52.2462 H+ + 52.242 Phosphate + 0.749462 Diphosphate  (cytosol)